AAA028K15_SEED_model (celawson87/reverseEcology): Phenylalanine, tyrosine and tryptophan biosynthesis
Organism: an organism or community that the file does not name
9 reactions and 8 genes.
The model file names no subsystems; reactions are grouped by the subsystem or pathway that their identifiers have in BiGG, VMH, KEGG or MetaCyc, so a group may be only a fragment of its pathway.

1. 2-Dehydro-3-deoxy-D-arabino-heptonate 7-phosphate phosphate-lyase, EC 4.6.1.3
   DAHP => H+ + 5-Dehydroquinate + Phosphate  (cytosol_0)
   Genes: AAA028K15_AnnotatedGenome.CDS.838

2. 3-Dehydroquinate hydro-lyase, EC 4.2.1.10
   5-Dehydroquinate => H2O + 3-Dehydroshikimate  (cytosol_0)
   Genes: AAA028K15_AnnotatedGenome.CDS.839

3. Chorismate pyruvate-lyase (amino-accepting), EC 4.1.3.27
   NH3 + Chorismate => H+ + Pyruvate + H2O + Anthranilate  (cytosol_0)
   Genes: unknown gene and AAA028K15_AnnotatedGenome.CDS.700

4. Phosphoenolpyruvate:3-phosphoshikimate, EC 2.5.1.19
   3-phosphoshikimate + Phosphoenolpyruvate <=> 5-O--1-Carboxyvinyl-3-phosphoshikimate + H+ + Phosphate  (cytosol_0)
   Genes: AAA028K15_AnnotatedGenome.CDS.611

5. Chorismate pyruvate-lyase (amino-accepting), EC 4.1.3.27
   L-Glutamine + Chorismate => H+ + Pyruvate + L-Glutamate + Anthranilate  (cytosol_0)
   Genes: unknown gene and AAA028K15_AnnotatedGenome.CDS.700

6. N-(5-Phospho-beta-D-ribosyl)anthranilate ketol-isomerase, EC 5.3.1.24
   N-5-phosphoribosyl-anthranilate <=> 1-(2-carboxyphenylamino)-1-deoxyribulose 5-phosphate  (cytosol_0)
   Genes: AAA028K15_AnnotatedGenome.CDS.584

7. 1-(2-Carboxyphenylamino)-1-deoxy-D-ribulose-5-phosphate, EC 4.1.1.48
   H+ + 1-(2-carboxyphenylamino)-1-deoxyribulose 5-phosphate => Indoleglycerol phosphate + H2O + CO2  (cytosol_0)
   Genes: AAA028K15_AnnotatedGenome.CDS.585

8. (1S,2R)-1-C-(indol-3-yl)glycerol 3-phosphate, EC 4.2.1.20
   Indoleglycerol phosphate <=> Glyceraldehyde3-phosphate + indol  (cytosol_0)
   Genes: AAA028K15_AnnotatedGenome.CDS.582 and AAA028K15_AnnotatedGenome.CDS.583

9. L-Serine hydro-lyase (adding indoleglycerol-phosphate), EC 4.2.1.20
   indol + L-Serine => L-Tryptophan + H2O  (cytosol_0)
   Genes: AAA028K15_AnnotatedGenome.CDS.582 and AAA028K15_AnnotatedGenome.CDS.583